Path2Models BMID000000141401: Linoleic acid metabolism
Organism: Salmonella paratyphi A (strain ATCC 9150 / SARB42)
1 reaction and 1 gene.
The model assigns no subsystems; reactions are grouped by the KEGG pathway of their KEGG reaction, so a group may be only a fragment of its pathway. Arrows are two-way because the pipeline did not curate directions.

1. Phosphatidylcholine 2-acylhydrolase (MNXR48787_i), EC 3.1.1.4
   linoleate + 1-acylglycerophosphocholine <=> a 1,2-diacyl-sn-glycero-3-phosphocholine + H2O  (intracellular)
   Genes: SPA3798